One subsystem of The Consensus Genome-Scale Metabolic Model of Yeast (hongzhonglu/AlphaGEM), a genome-scale metabolic model of Saccharomyces cerevisiae S288C: 82 reactions and 6 genes.

- 2 acetyl-CoA ⇌ acetoacetyl-CoA + CoA in the cytoplasm. acetyl-CoA C-acetyltransferase (EC 2.3.1.9), encoded by ERG10 [YPL028W].
- 2 acetyl-CoA ⇌ acetoacetyl-CoA + CoA in the mitochondrion. acetyl-CoA C-acetyltransferase (EC 2.3.1.9), encoded by ERG10 [YPL028W].
- hexacosanoyl-CoA + oxygen → hydrogen peroxide + trans-hexacos-2-enoyl-CoA in the peroxisome. acyl-CoA oxidase (hexacosanoyl-CoA) (EC 1.3.3.6), encoded by POX1 [YGL205W].
- H2O + trans-hexacos-2-enoyl-CoA → (S)-3-hydroxyhexacosanoyl-CoA in the peroxisome. 2-enoyl-CoA hydratase (3-hydroxyhexacosanoyl-CoA) (EC 1.1.1.n12, 4.2.1.119), encoded by FOX2 [YKR009C]. PMID 12697341.
- (S)-3-hydroxyhexacosanoyl-CoA + NAD → 3-oxohexacosanoyl-CoA + H+ + NADH in the peroxisome. 3-hydroxyacyl-CoA dehydrogenase (3-oxohexacosanoyl-CoA) (EC 1.1.1.n12, 4.2.1.119), encoded by FOX2 [YKR009C]. PMID 12697341.
- 3-oxohexacosanoyl-CoA + CoA → acetyl-CoA + tetracosanoyl-CoA in the peroxisome. acetyl-CoA C-acyltransferase (tetracosanoyl-CoA) (EC 2.3.1.16), encoded by POT1 [YIL160C].
- oxygen + tetracosanoyl-CoA → hydrogen peroxide + trans-tetracos-2-enoyl-CoA in the peroxisome. acyl-CoA oxidase (tetracosanoyl-CoA) (EC 1.3.3.6), encoded by POX1 [YGL205W]. PMID 12697341. MetaNetX ID curated (PR #220)
- H2O + trans-tetracos-2-enoyl-CoA → (R)-3-hydroxytetracosanoyl-CoA in the peroxisome. 2-enoyl-CoA hydratase (3-hydroxytetracosanoyl-CoA) (EC 1.1.1.n12, 4.2.1.119), encoded by FOX2 [YKR009C]. PMID 12697341. MetaNetX ID curated (PR #220)
- NAD + (R)-3-hydroxytetracosanoyl-CoA → H+ + NADH + 3-oxotetracosanoyl-CoA in the peroxisome. 3-hydroxyacyl-CoA dehydrogenase (3-oxotetracosanoyl-CoA) (EC 1.1.1.n12, 4.2.1.119), encoded by FOX2 [YKR009C]. PMID 12697341.
- CoA + 3-oxotetracosanoyl-CoA → acetyl-CoA + docosanoyl-CoA in the peroxisome. acetyl-CoA C-acyltransferase (docosanoyl-CoA) (EC 2.3.1.16), encoded by POT1 [YIL160C]. PMID 12697341.
- oxygen + docosanoyl-CoA → hydrogen peroxide + trans-docos-2-enoyl-CoA in the peroxisome. acyl-CoA oxidase (docosanoyl-CoA) (EC 1.3.3.6), encoded by POX1 [YGL205W]. PMID 12697341.
- H2O + trans-docos-2-enoyl-CoA → (R)-3-hydroxydocosanoyl-CoA in the peroxisome. 2-enoyl-CoA hydratase (3-hydroxydocosanoyl-CoA) (EC 1.1.1.n12, 4.2.1.119), encoded by FOX2 [YKR009C]. PMID 12697341.
- NAD + (R)-3-hydroxydocosanoyl-CoA → H+ + NADH + 3-oxodocosanoyl-CoA in the peroxisome. 3-hydroxyacyl-CoA dehydrogenase (3-oxodocosanoyl-CoA) (EC 1.1.1.n12, 4.2.1.119), encoded by FOX2 [YKR009C]. PMID 12697341.
- CoA + 3-oxodocosanoyl-CoA → acetyl-CoA + icosanoyl-CoA in the peroxisome. acetyl-CoA C-acyltransferase (icosanoyl-CoA) (EC 2.3.1.16), encoded by POT1 [YIL160C]. PMID 12697341.
- oxygen + icosanoyl-CoA → hydrogen peroxide + trans-icos-2-enoyl-CoA in the peroxisome. acyl-CoA oxidase (icosanoyl-CoA) (EC 1.3.3.6), encoded by POX1 [YGL205W]. PMID 12697341.
- H2O + trans-icos-2-enoyl-CoA → (R)-3-hydroxyicosanoyl-CoA in the peroxisome. 2-enoyl-CoA hydratase (3-hydroxyicosanoyl-CoA) (EC 1.1.1.n12, 4.2.1.119), encoded by FOX2 [YKR009C]. PMID 12697341.
- NAD + (R)-3-hydroxyicosanoyl-CoA → H+ + NADH + 3-oxoicosanoyl-CoA in the peroxisome. 3-hydroxyacyl-CoA dehydrogenase (3-oxoicosanoyl-CoA) (EC 1.1.1.n12, 4.2.1.119), encoded by FOX2 [YKR009C]. PMID 12697341.
- CoA + 3-oxoicosanoyl-CoA → acetyl-CoA + stearoyl-CoA in the peroxisome. acetyl-CoA C-acyltransferase (stearoyl-CoA) (EC 2.3.1.16), encoded by POT1 [YIL160C]. PMID 12697341.
- oxygen + stearoyl-CoA → hydrogen peroxide + trans-octadec-2-enoyl-CoA in the peroxisome. acyl-CoA oxidase (octadecanoyl-CoA) (EC 1.3.3.6), encoded by POX1 [YGL205W].
- H2O + trans-octadec-2-enoyl-CoA → 3-hydroxyoctadecanoyl-CoA in the peroxisome. 2-enoyl-CoA hydratase (3-hydroxyoctadecanoyl-CoA) (EC 1.1.1.n12, 4.2.1.119), encoded by FOX2 [YKR009C]. PMID 12697341.
- 3-hydroxyoctadecanoyl-CoA + NAD → 3-oxooctadecanoyl-CoA + H+ + NADH in the peroxisome. 3-hydroxyacyl-CoA dehydrogenase (3-oxooctadecanoyl-CoA) (EC 1.1.1.n12, 4.2.1.119), encoded by FOX2 [YKR009C]. PMID 12697341.
- 3-oxooctadecanoyl-CoA + CoA → acetyl-CoA + palmitoyl-CoA in the peroxisome. acetyl-CoA C-acyltransferase (palmitoyl-CoA) (EC 2.3.1.16), encoded by POT1 [YIL160C].
- oxygen + palmitoyl-CoA → hexadec-2-enoyl-CoA + hydrogen peroxide in the peroxisome. acyl-CoA oxidase (hexadecanoyl-CoA) (EC 1.3.3.6), encoded by POX1 [YGL205W].
- H2O + hexadec-2-enoyl-CoA → (S)-3-hydroxypalmitoyl-CoA in the peroxisome. 2-enoyl-CoA hydratase (3-hydroxyhexadecanoyl-CoA) (EC 1.1.1.n12, 4.2.1.119), encoded by FOX2 [YKR009C]. PMID 12697341.
- (S)-3-hydroxypalmitoyl-CoA + NAD → 3-oxopalmitoyl-CoA + H+ + NADH in the peroxisome. 3-hydroxyacyl-CoA dehydrogenase (3-oxohexadecanoyl-CoA) (EC 1.1.1.n12, 4.2.1.119), encoded by FOX2 [YKR009C]. PMID 12697341.
- 3-oxopalmitoyl-CoA + CoA → acetyl-CoA + myristoyl-CoA in the peroxisome. acetyl-CoA C-acyltransferase (myristoyl-CoA) (EC 2.3.1.16), encoded by POT1 [YIL160C].
- myristoyl-CoA + oxygen → hydrogen peroxide + trans-tetradec-2-enoyl-CoA in the peroxisome. acyl-CoA oxidase (tetradecanoyl-CoA) (EC 1.3.3.6), encoded by POX1 [YGL205W].
- H2O + trans-tetradec-2-enoyl-CoA → (S)-3-hydroxytetradecanoyl-CoA in the peroxisome. 2-enoyl-CoA hydratase (3-hydroxytetradecanoyl-CoA) (EC 1.1.1.n12, 4.2.1.119), encoded by FOX2 [YKR009C]. PMID 12697341.
- (S)-3-hydroxytetradecanoyl-CoA + NAD → 3-oxotetradecanoyl-CoA + H+ + NADH in the peroxisome. 3-hydroxyacyl-CoA dehydrogenase (3-oxotetradecanoyl-CoA) (EC 1.1.1.n12, 4.2.1.119), encoded by FOX2 [YKR009C].
- 3-oxotetradecanoyl-CoA + CoA → acetyl-CoA + lauroyl-CoA in the peroxisome. acetyl-CoA C-acyltransferase (lauroyl-CoA) (EC 2.3.1.16), encoded by POT1 [YIL160C].
- lauroyl-CoA + oxygen → hydrogen peroxide + trans-dodec-2-enoyl-CoA in the peroxisome. acyl-CoA oxidase (dodecanoyl-CoA) (EC 1.3.3.6), encoded by POX1 [YGL205W].
- H2O + trans-dodec-2-enoyl-CoA → (R)-3-hydroxylauroyl-CoA in the peroxisome. 2-enoyl-CoA hydratase (3-hydroxydodecanoyl-CoA) (EC 1.1.1.n12, 4.2.1.119), encoded by FOX2 [YKR009C]. PMID 12697341.
- (R)-3-hydroxylauroyl-CoA + NAD → 3-oxolauroyl-CoA + H+ + NADH in the peroxisome. 3-hydroxyacyl-CoA dehydrogenase (3-oxododecanoyl-CoA) (EC 1.1.1.n12, 4.2.1.119), encoded by FOX2 [YKR009C]. PMID 12697341.
- 3-oxolauroyl-CoA + CoA → acetyl-CoA + decanoyl-CoA in the peroxisome. acetyl-CoA C-acyltransferase (decanoyl-CoA) (EC 2.3.1.16), encoded by POT1 [YIL160C].
- decanoyl-CoA + oxygen → hydrogen peroxide + trans-dec-2-enoyl-CoA in the peroxisome. acyl-CoA oxidase (decanoyl-CoA) (EC 1.3.3.6), encoded by POX1 [YGL205W].
- H2O + trans-dec-2-enoyl-CoA → (R)-3-hydroxydecanoyl-CoA in the peroxisome. 2-enoyl-CoA hydratase (3-hydroxydecanoyl-CoA) (EC 1.1.1.n12, 4.2.1.119), encoded by FOX2 [YKR009C]. PMID 12697341.
- (R)-3-hydroxydecanoyl-CoA + NAD → 3-oxodecanoyl-CoA + H+ + NADH in the peroxisome. 3-hydroxyacyl-CoA dehydrogenase (3-oxodecanoyl-CoA) (EC 1.1.1.n12, 4.2.1.119), encoded by FOX2 [YKR009C]. PMID 12697341.
- 3-oxodecanoyl-CoA + CoA → acetyl-CoA + octanoyl-CoA in the peroxisome. acetyl-CoA C-acyltransferase (octanoyl-CoA) (EC 2.3.1.16), encoded by POT1 [YIL160C].
- octanoyl-CoA + oxygen → hydrogen peroxide + trans-oct-2-enoyl-CoA in the peroxisome. acyl-CoA oxidase (octanoyl-CoA) (EC 1.3.3.6), encoded by POX1 [YGL205W]. PMID 12697341.
- 4 H+ + H2O + trans-oct-2-enoyl-CoA → (R)-3-hydroxyoctanoyl-CoA in the peroxisome. 2-enoyl-CoA hydratase (3-hydroxyoctanoyl-CoA) (EC 1.1.1.n12, 4.2.1.119), encoded by FOX2 [YKR009C]. PMID 12697341. MetaNetX ID curated (PR #220) | model.S(608,950) curated (PR #222)
- NAD + (R)-3-hydroxyoctanoyl-CoA → H+ + NADH + 3-oxooctanoyl-CoA in the peroxisome. 3-hydroxyacyl-CoA dehydrogenase (3-oxooctanoyl-CoA) (EC 1.1.1.n12, 4.2.1.119), encoded by FOX2 [YKR009C]. PMID 12697341.
- CoA + 3-oxooctanoyl-CoA → acetyl-CoA + hexanoyl-CoA in the peroxisome. acetyl-CoA C-acyltransferase (hexanoyl-CoA) (EC 2.3.1.16), encoded by POT1 [YIL160C]. PMID 12697341.
- oxygen + hexanoyl-CoA → hydrogen peroxide + trans-hex-2-enoyl-CoA in the peroxisome. acyl-CoA oxidase (hexanoyl-CoA) (EC 1.3.3.6), encoded by POX1 [YGL205W]. PMID 12697341. MetaNetX ID curated (PR #220)
- H2O + trans-hex-2-enoyl-CoA → (R)-3-hydroxyhexanoyl-CoA in the peroxisome. 2-enoyl-CoA hydratase (3-hydroxyhexanoyl-CoA) (EC 1.1.1.n12, 4.2.1.119), encoded by FOX2 [YKR009C]. PMID 12697341.
- NAD + (R)-3-hydroxyhexanoyl-CoA → H+ + NADH + 3-oxohexanoyl-CoA in the peroxisome. 3-hydroxyacyl-CoA dehydrogenase (3-oxohexanoyl-CoA) (EC 1.1.1.n12, 4.2.1.119), encoded by FOX2 [YKR009C]. PMID 12697341.
- CoA + 3-oxohexanoyl-CoA → acetyl-CoA + butanoyl-CoA in the peroxisome. acetyl-CoA C-acyltransferase (butanoyl-CoA) (EC 2.3.1.16), encoded by POT1 [YIL160C]. PMID 12697341.
- oxygen + butanoyl-CoA → hydrogen peroxide + but-2-enoyl-CoA in the peroxisome. acyl-CoA oxidase (butanoyl-CoA) (EC 1.3.3.6), encoded by POX1 [YGL205W]. PMID 12697341. MetaNetX ID curated (PR #220)
- H2O + but-2-enoyl-CoA → 4 H+ + (R)-3-hydroxybutanoyl-CoA in the peroxisome. 2-enoyl-CoA hydratase (3-hydroxybutanoyl-CoA) (EC 1.1.1.n12, 4.2.1.119), encoded by FOX2 [YKR009C]. PMID 12697341. model.S(608,948) curated (PR #222)
- NAD + (R)-3-hydroxybutanoyl-CoA → H+ + NADH + acetoacetyl-CoA in the peroxisome. 3-hydroxyacyl-CoA dehydrogenase (3-oxobutanoyl-CoA) (EC 1.1.1.n12, 4.2.1.119), encoded by FOX2 [YKR009C]. PMID 12697341.
- CoA + acetoacetyl-CoA → 2 acetyl-CoA in the peroxisome. acetyl-CoA C-acyltransferase (acetyl-CoA) (EC 2.3.1.16), encoded by POT1 [YIL160C]. PMID 12697341.
- 4 H+ + oxygen + palmitoleoyl-CoA(4-) → hydrogen peroxide + trans-2,cis-9-hexadecadienoyl-CoA in the peroxisome. acyl-CoA oxidase (palmitoleoyl-CoA) (EC 1.3.3.6), encoded by POX1 [YGL205W]. PMID 12697341. model.S(608,936) curated (PR #222)
- H2O + trans-2,cis-9-hexadecadienoyl-CoA → (R)-3-hydroxy-cis-hexadec-9-enoyl-CoA in the peroxisome. 2-enoyl-CoA hydratase (3-hydroxy-cis-hexadec-9-enoyl-CoA) (EC 1.1.1.n12, 4.2.1.119), encoded by FOX2 [YKR009C]. PMID 12697341.
- NAD + (R)-3-hydroxy-cis-hexadec-9-enoyl-CoA → H+ + NADH + 3-oxo-cis-hexadec-9-enoyl-CoA in the peroxisome. 3-hydroxyacyl-CoA dehydrogenase (3-oxo-cis-hexadec-9-enoyl-CoA) (EC 1.1.1.n12, 4.2.1.119), encoded by FOX2 [YKR009C]. PMID 12697341.
- CoA + 3-oxo-cis-hexadec-9-enoyl-CoA → acetyl-CoA + cis-tetradec-7-enoyl-CoA in the peroxisome. acetyl-CoA C-acyltransferase (cis-tetradec-7-enoyl-CoA) (EC 2.3.1.16), encoded by POT1 [YIL160C]. PMID 12697341.
- oxygen + cis-tetradec-7-enoyl-CoA → hydrogen peroxide + trans-2,cis-7-tetradecadienoyl-CoA in the peroxisome. acyl-CoA oxidase (cis-tetradec-7-enoyl-CoA) (EC 1.3.3.6), encoded by POX1 [YGL205W]. PMID 12697341.
- H2O + trans-2,cis-7-tetradecadienoyl-CoA → (R)-3-hydroxy-cis-tetradec-7-enoyl-CoA in the peroxisome. 2-enoyl-CoA hydratase (3-hydroxy-cis-tetradec-7-enoyl-CoA) (EC 1.1.1.n12, 4.2.1.119), encoded by FOX2 [YKR009C]. PMID 12697341.
- NAD + (R)-3-hydroxy-cis-tetradec-7-enoyl-CoA → H+ + NADH + 3-oxo-cis-tetradec-7-enoyl-CoA in the peroxisome. 3-hydroxyacyl-CoA dehydrogenase (3-oxo-cis-tetradec-7-enoyl-CoA) (EC 1.1.1.n12, 4.2.1.119), encoded by FOX2 [YKR009C]. PMID 12697341.
- CoA + 3-oxo-cis-tetradec-7-enoyl-CoA → acetyl-CoA + cis-dodec-5-enoyl-CoA in the peroxisome. acetyl-CoA C-acyltransferase (cis-dodec-5-enoyl-CoA) (EC 2.3.1.16), encoded by POT1 [YIL160C]. PMID 12697341.
- oxygen + cis-dodec-5-enoyl-CoA → hydrogen peroxide + trans-2,cis-5-dodecadienoyl-CoA in the peroxisome. acyl-CoA oxidase (cis-dodec-5-enoyl-CoA) (EC 1.3.3.6), encoded by POX1 [YGL205W]. PMID 12697341.
- H2O + trans-2,cis-5-dodecadienoyl-CoA → (R)-3-hydroxy-cis-dodec-5-enoyl-CoA in the peroxisome. 2-enoyl-CoA hydratase (3-hydroxy-cis-dodec-5-enoyl-CoA) (EC 1.1.1.n12, 4.2.1.119), encoded by FOX2 [YKR009C]. PMID 12697341.
- NAD + (R)-3-hydroxy-cis-dodec-5-enoyl-CoA → H+ + NADH + 3-oxo-cis-dodec-5-enoyl-CoA in the peroxisome. 3-hydroxyacyl-CoA dehydrogenase (3-oxo-cis-dodec-5-enoyl-CoA) (EC 1.1.1.n12, 4.2.1.119), encoded by FOX2 [YKR009C]. PMID 12697341.
- CoA + 3-oxo-cis-dodec-5-enoyl-CoA → acetyl-CoA + cis-dec-3-enoyl-CoA in the peroxisome. acetyl-CoA C-acyltransferase (cis-dec-3-enoyl-CoA) (EC 2.3.1.16), encoded by POT1 [YIL160C]. PMID 12697341.
- cis-dec-3-enoyl-CoA → 4 H+ + trans-dec-2-enoyl-CoA in the peroxisome. delta3,delta2-enoyl-CoA isomerase (cis-dec-3-enoyl-CoA) (EC 5.3.3.8), encoded by ECI1 [YLR284C]. PMID 12697341. model.S(608,989) curated (PR #222)
- trans-2,cis-5-dodecadienoyl-CoA → trans-3,cis-5-dodecadienoyl-CoA in the peroxisome. delta3,delta2-enoyl-CoA isomerase (trans-2,cis-5-dodecadienoyl-CoA) (EC 5.3.3.8), encoded by ECI1 [YLR284C]. PMID 12697341.
- trans-3,cis-5-dodecadienoyl-CoA → trans-2,trans-4-dodecadienoyl-CoA in the peroxisome. delta(3,5)-delta(2,4)-dienoyl-CoA isomerase (trans-3,cis-5-dodecadienoyl-CoA) (EC 5.3.3.-), encoded by DCI1 [YOR180C]. PMID 12697341.
- oleoyl-CoA + oxygen → hydrogen peroxide + trans-2,cis-9-octadecadienoyl-CoA in the peroxisome. acyl-CoA oxidase (oleoyl-CoA) (EC 1.3.3.6), encoded by POX1 [YGL205W]. PMID 12697341.
- 4 H+ + H2O + trans-2,cis-9-octadecadienoyl-CoA → (R)-3-hydroxy-cis-octadec-9-enoyl-CoA in the peroxisome. 2-enoyl-CoA hydratase (3-hydroxy-cis-octadec-9-enoyl-CoA) (EC 1.1.1.n12, 4.2.1.119), encoded by FOX2 [YKR009C]. PMID 12697341. model.S(608,957) curated (PR #222)
- NAD + (R)-3-hydroxy-cis-octadec-9-enoyl-CoA → H+ + NADH + 3-oxo-cis-octadec-9-enoyl-CoA in the peroxisome. 3-hydroxyacyl-CoA dehydrogenase (3-oxo-cis-octadec-9-enoyl-CoA) (EC 1.1.1.n12, 4.2.1.119), encoded by FOX2 [YKR009C]. PMID 12697341.
- CoA + 3-oxo-cis-octadec-9-enoyl-CoA → acetyl-CoA + cis-hexadec-7-enoyl-CoA in the peroxisome. acetyl-CoA C-acyltransferase (cis-hexadec-7-enoyl-CoA) (EC 2.3.1.16), encoded by POT1 [YIL160C]. PMID 12697341.
- oxygen + cis-hexadec-7-enoyl-CoA → hydrogen peroxide + trans-2,cis-7-hexadecadienoyl-CoA in the peroxisome. acyl-CoA oxidase (cis-hexadec-7-enoyl-CoA) (EC 1.3.3.6), encoded by POX1 [YGL205W]. PMID 12697341.
- H2O + trans-2,cis-7-hexadecadienoyl-CoA → (R)-3-hydroxy-cis-hexadec-7-enoyl-CoA in the peroxisome. 2-enoyl-CoA hydratase (3-hydroxy-cis-hexadec-7-enoyl-CoA) (EC 1.1.1.n12, 4.2.1.119), encoded by FOX2 [YKR009C]. PMID 12697341.
- NAD + (R)-3-hydroxy-cis-hexadec-7-enoyl-CoA → H+ + NADH + 3-oxo-cis-hexadec-7-enoyl-CoA in the peroxisome. 3-hydroxyacyl-CoA dehydrogenase (3-oxo-cis-hexadec-7-enoyl-CoA) (EC 1.1.1.n12, 4.2.1.119), encoded by FOX2 [YKR009C]. PMID 12697341.
- CoA + 3-oxo-cis-hexadec-7-enoyl-CoA → acetyl-CoA + cis-tetradec-5-enoyl-CoA in the peroxisome. acetyl-CoA C-acyltransferase (cis-tetradec-5-enoyl-CoA) (EC 2.3.1.16), encoded by POT1 [YIL160C]. PMID 12697341.
- oxygen + cis-tetradec-5-enoyl-CoA → hydrogen peroxide + trans-2,cis-5-tetradecadienoyl-CoA in the peroxisome. acyl-CoA oxidase (cis-tetradec-5-enoyl-CoA) (EC 1.3.3.6), encoded by POX1 [YGL205W]. PMID 12697341.
- H2O + trans-2,cis-5-tetradecadienoyl-CoA → (R)-3-hydroxy-cis-tetradec-5-enoyl-CoA in the peroxisome. 2-enoyl-CoA hydratase (3-hydroxy-cis-tetradec-5-enoyl-CoA) (EC 1.1.1.n12, 4.2.1.119), encoded by FOX2 [YKR009C]. PMID 12697341.
- NAD + (R)-3-hydroxy-cis-tetradec-5-enoyl-CoA → H+ + NADH + 3-oxo-cis-tetradec-5-enoyl-CoA in the peroxisome. 3-hydroxyacyl-CoA dehydrogenase (3-oxo-cis-tetradec-5-enoyl-CoA) (EC 1.1.1.n12, 4.2.1.119), encoded by FOX2 [YKR009C]. PMID 12697341.
- CoA + 3-oxo-cis-tetradec-5-enoyl-CoA → acetyl-CoA + cis-dodec-3-enoyl-CoA in the peroxisome. acetyl-CoA C-acyltransferase (cis-dodec-3-enoyl-CoA) (EC 2.3.1.16), encoded by POT1 [YIL160C]. PMID 12697341.
- cis-dodec-3-enoyl-CoA → 4 H+ + trans-dodec-2-enoyl-CoA in the peroxisome. delta3,delta2-enoyl-CoA isomerase (cis-dodec-3-enoyl-CoA) (EC 5.3.3.8), encoded by ECI1 [YLR284C]. PMID 12697341. model.S(608,992) curated (PR #222)
- trans-2,cis-5-tetradecadienoyl-CoA → trans-3,cis-5-tetradecadienoyl-CoA in the peroxisome. delta3,delta2-enoyl-CoA isomerase (trans-2,cis-5-tetradecadienoyl-CoA) (EC 5.3.3.8), encoded by ECI1 [YLR284C]. PMID 12697341.
- trans-3,cis-5-tetradecadienoyl-CoA → trans-2,trans-4-tetradecadienoyl-CoA in the peroxisome. delta(3,5)-delta(2,4)-dienoyl-CoA isomerase (trans-3,cis-5-tetradecadienoyl-CoA) (EC 5.3.3.-), encoded by DCI1 [YOR180C]. PMID 12697341.
- trans-dodec-3-enoyl-CoA → 4 H+ + trans-dodec-2-enoyl-CoA in the peroxisome. delta3,delta2-enoyl-CoA isomerase (trans-dodec-3-enoyl-CoA) (EC 5.3.3.8), encoded by ECI1 [YLR284C]. PMID 12697341. model.S(608,991) curated (PR #222)
- trans-tetradec-3-enoyl-CoA → 4 H+ + trans-tetradec-2-enoyl-CoA in the peroxisome. delta3,delta2-enoyl-CoA isomerase (trans-tetradec-3-enoyl-CoA) (EC 5.3.3.8), encoded by ECI1 [YLR284C]. PMID 12697341. model.S(608,994) curated (PR #222)

Subsystem: Fatty acid degradation